One subsystem of 1236608.7 (emmamglass/PATHGENN), a genome-scale metabolic model of Moraxella catarrhalis BBH18: 10 reactions and 9 genes.
The model file names no subsystems; reactions are grouped by the subsystem or pathway that their identifiers have in BiGG, VMH, KEGG or MetaCyc, so a group may be only a fragment of its pathway.
The model names genes by KEGG entries, such as mct:MCR_0700. These are probably homologs, not this organism's own genes.

1. Phosphoglucosamine Mutase, EC 5.4.2.10
   D-Glucosamine phosphate <=> D-Glucosamine1-phosphate  (cytosol)
   Genes: mct:MCR_0700

2. Glucosamine-1-Phosphate N-Acetyltransferase, EC 2.3.1.157
   Acetyl-CoA + D-Glucosamine1-phosphate => CoA + H+ + N-Acetyl-D-glucosamine1-phosphate  (cytosol)
   Genes: mct:MCR_1696

3. Udp-N-Acetylglucosamine Diphosphorylase, EC 2.7.7.23
   N-Acetyl-D-glucosamine1-phosphate + UTP <=> PPi + UDP-N-acetylglucosamine  (cytosol)
   Genes: mct:MCR_1696

4. Phosphoenolpyruvate:Udp-N-Acetyl-D-Glucosamine 1-Carboxyvinyl-Transferase, EC 2.5.1.7
   UDP-N-acetylglucosamine + Phosphoenolpyruvate => UDP-N-acetylglucosamine enolpyruvate + Phosphate  (cytosol)
   Genes: mct:MCR_1748

5. UDP-N-acetylmuramate:NADP+ oxidoreductase, EC 1.1.1.158, 1.3.1.98
   NADP + UDP-MurNAc <=> UDP-N-acetylglucosamine enolpyruvate + NADPH + H+  (cytosol)
   Genes: mct:MCR_0727

6. UDP-N-acetylmuramate:NADP+ oxidoreductase, EC 1.1.1.158, 1.3.1.98
   UDP-MurNAc + NAD <=> NADH + H+ + UDP-N-acetylglucosamine enolpyruvate  (cytosol)
   Genes: mct:MCR_0727

7. chitobiose N-acetylglucosaminohydrolase, EC 3.2.1.52
   Chitobiose + H2O <=> 2 N-Acetyl-beta-D-glucosamine  (cytosol)
   Genes: mct:MCR_0263 or rmr:Rmar_0925

8. CDP-4-dehydro-3,6-dideoxy-D-glucose:NAD+ 3-oxydoreductase, EC 1.17.1.1
   CDP-4-dehydro-3,6-dideoxy-D-glucose + H2O + NAD <=> CDP-4-dehydro-6-deoxy-D-glucose + NADH + H+  (cytosol)
   Genes: nmv:NITMOv2_0588 or vpd:VAPA_2c08090

9. CDP-4-dehydro-3,6-dideoxy-D-glucose:NADP+ 3-oxydoreductase, EC 1.17.1.1
   H2O + NADP + CDP-4-dehydro-3,6-dideoxy-D-glucose <=> NADPH + H+ + CDP-4-dehydro-6-deoxy-D-glucose  (cytosol)
   Genes: nmv:NITMOv2_0588 or vpd:VAPA_2c08090

10. N-Acetyl-D-glucosamine 6-phosphate 2-epimerase, EC 5.1.3.9
   N-Acetyl-D-glucosamine 6-phosphate <=> N-Acetylmannosamine 6-phosphate  (cytosol)
   Genes: glp:Glo7428_0727

Genes: mct:MCR_0700, mct:MCR_0263, rmr:Rmar_0925, nmv:NITMOv2_0588, vpd:VAPA_2c08090, mct:MCR_0727, glp:Glo7428_0727, mct:MCR_1748, mct:MCR_1696

Subsystem: Amino sugar and nucleotide sugar metabolism